# Methane metabolism - Streptococcus pneumoniae OXC141 (serotype 3)
KEGG pathway snx00680
Organism: Streptococcus pneumoniae OXC141 (serotype 3) (Prokaryotes > Bacteria > Bacilli > Streptococcus)
The steps and any description are KEGG's general ones. This genome's genes are matched to them by orthology.
Class: Metabolism > Energy metabolism

Methane is metabolized principally by methanotrophs and methanogens in the global carbon cycle. Methanotrophs consume methane as the only source of carbon, while methanogens produce methane as a metabolic byproduct. Methylotrophs, which are microorganisms that can obtain energy for growth by oxidizing one-carbon compounds, such as methanol and methane, are situated between methanotrophs and methanogens. Methanogens can obtain energy for growth by converting a limited number of substrates to methane under anaerobic conditions. Three types of methanogenic pathways are known: CO2 to methane, methanol to methane, and acetate to methane. Methanogens use 2-mercaptoethanesulfonate (CoM; coenzyme M) as the terminal methyl carrier in methanogenesis and have four enzymes for CoM biosynthesis. Coenzyme B-Coenzyme M heterodisulfide reductase (Hdr), requiring for the final reaction steps of methanogenic pathway, is divided into two types: cytoplasmic HdrABC in most methanogens and membrane-bound HdrED in Methanosarcina species. In methanotrophs and methyltrophs methane is oxidized to form formaldehyde, which is at the diverging point for further oxidation to CO2 for energy source and assimilation for biosynthesis. There are three pathways that convert formaldehyde to C2 or C3 compounds: serine pathway, ribulose monophosphate pathway, and xylulose monophosphate pathway. The first two pathways are found in prokaryotes and the third is found in yeast. As a special case of methylotrophs, various amines can be used as carbon sources in trimethylamine metabolism.

Formaldehyde assimilation, ribulose monophosphate pathway (module M00345, partly present):
1) D-Ribulose 5-phosphate + Formaldehyde => D-arabino-Hex-3-ulose 6-phosphate. Reaction R05338. No gene is listed for this step.
2) D-arabino-Hex-3-ulose 6-phosphate => D-Fructose 6-phosphate. Reaction R05339. No gene is listed for this step.
3) D-Fructose 6-phosphate => D-Fructose 1,6-bisphosphate. ATP + D-Fructose 6-phosphate <=> ADP + D-Fructose 1,6-bisphosphate (R00756, EC 2.7.1.11). Catalysed by 6-phosphofructokinase 1: pfk (SPNOXC08040).
4) D-Fructose 1,6-bisphosphate <=> D-Glyceraldehyde 3-phosphate. D-Fructose 1,6-bisphosphate <=> Glycerone phosphate + D-Glyceraldehyde 3-phosphate (R01068, EC 4.1.2.13). Catalysed by fructose-bisphosphate aldolase, class II: fba (SPNOXC05520).

Further reactions:
- Glycine => L-Serine. 5,10-Methylenetetrahydrofolate + Glycine + H2O <=> Tetrahydrofolate + L-Serine (R00945, EC 2.1.2.1). Catalysed by glycine hydroxymethyltransferase: glyA (SPNOXC09220).
- 2-Phospho-D-glycerate <=> Phosphoenolpyruvate. 2-Phospho-D-glycerate <=> Phosphoenolpyruvate + H2O (R00658, EC 4.2.1.11). Catalysed by enolase 1/2/3: eno (SPNOXC10330), SPNOXC09570.
- Phosphoenolpyruvate => Oxaloacetate. Orthophosphate + Oxaloacetate <=> H2O + Phosphoenolpyruvate + CO2 (R00345, EC 4.1.1.31). Catalysed by phosphoenolpyruvate carboxylase: ppc (SPNOXC09790).
- Acetate <=> Acetyl phosphate. ATP + Acetate <=> ADP + Acetyl phosphate (R00315, EC 2.7.2.1). Catalysed by acetate kinase: ackA (SPNOXC18000).
- Acetyl phosphate <=> Acetyl-CoA. Acetyl-CoA + Orthophosphate <=> CoA + Acetyl phosphate (R00230, EC 2.3.1.8). Catalysed by phosphate acetyltransferase: pta (SPNOXC10090).
- L-Serine => 5,10-Methylenetetrahydromethanopterin. L-Serine + 5,6,7,8-Tetrahydromethanopterin <=> 5,10-Methylenetetrahydromethanopterin + Glycine + H2O (R09099, EC 2.1.2.1). Catalysed by glycine hydroxymethyltransferase: glyA.
- 2-Phospho-D-glycerate <=> 3-Phospho-D-glycerate (R01518, EC 5.4.2.11). Catalysed by 2,3-bisphosphoglycerate-dependent phosphoglycerate mutase: gpmA (SPNOXC14540).
